L-lysine biosynthesis II in Treponema bryantii NK4A124
Subsystem of Treponema_bryantii_NK4A124_[TrebryNK4A124_FD]-draft (thh32/MiMiC2), a genome-scale metabolic model of Treponema bryantii NK4A124. It holds 7 reactions and 6 genes.

1. ATP:L-aspartate 4-phosphotransferase, EC 2.7.2.4
   ATP + L-Aspartate ⇌ ADP + 4-Phospho-L-aspartate  (cytosol)
   Genes: scaffold00014_21068_19650 or scaffold00019_34528_33218

2. L-Aspartate-4-semialdehyde:NADP+ oxidoreductase (phosphorylating), EC 1.2.1.11
   Phosphate + NADP + L-Aspartate4-semialdehyde ⇌ H+ + 4-Phospho-L-aspartate + NADPH  (cytosol)
   Genes: scaffold00002_199946_198882

3. L-Aspartate-4-semialdehyde hydro-lyase (adding pyruvate and cyclizing), EC 4.3.3.7, 4.2.1.52
   Pyruvate + L-Aspartate4-semialdehyde → H+ + H2O + (2S,4S)-4-Hydroxy-2,3,4,5-tetrahydrodipicolinate  (cytosol)
   Genes: scaffold00002_200910_200008

4. 2,3,4,5-Tetrahydrodipicolinate:NAD+ oxidoreductase, EC 1.17.1.8, 1.3.1.26
   H+ + NADH + (2S,4S)-4-Hydroxy-2,3,4,5-tetrahydrodipicolinate → H2O + NAD + tetrahydrodipicolinate  (cytosol)

5. 2,3,4,5-Tetrahydrodipicolinate:NADP+ oxidoreductase, EC 1.17.1.8, 1.3.1.26
   H+ + NADPH + (2S,4S)-4-Hydroxy-2,3,4,5-tetrahydrodipicolinate → H2O + NADP + tetrahydrodipicolinate  (cytosol)

6. LL-2,6-Diaminoheptanedioate 2-epimerase, EC 5.1.1.7
   LL-2,6-Diaminopimelate ⇌ meso-2,6-Diaminopimelate  (cytosol)
   Genes: scaffold00010_12384_11452

7. meso-2,6-diaminoheptanedioate carboxy-lyase (L-lysine-forming), EC 4.1.1.20
   H+ + meso-2,6-Diaminopimelate → CO2 + L-Lysine  (cytosol)
   Genes: scaffold00007_155290_154070

Genes: scaffold00007_155290_154070, scaffold00014_21068_19650, scaffold00019_34528_33218, scaffold00002_199946_198882, scaffold00002_200910_200008, scaffold00010_12384_11452